A KEGG organism pathway
Organism: Streptomyces cyanogenus (Prokaryotes > Bacteria > Actinomycetota > Streptomyces)
Derived from the reference map by orthology, which does not show that the pathway is active here.

## Reaction sequence 1
Step 1: D-Fructose 6-phosphate => D-Glucosamine 6-phosphate. L-Glutamine + D-Fructose 6-phosphate <=> L-Glutamate + D-Glucosamine 6-phosphate (R00768, EC 2.6.1.16). Catalysed by glutamine---fructose-6-phosphate transaminase (isomerizing): glmS2 (S1361_15265), glmS3 (S1361_23635).
Step 2: D-Glucosamine 6-phosphate => alpha-D-Glucosamine 1-phosphate. alpha-D-Glucosamine 1-phosphate <=> D-Glucosamine 6-phosphate (R02060, EC 5.4.2.10). Catalysed by phosphoglucosamine mutase: glmM (S1361_23620).
Step 3: alpha-D-Glucosamine 1-phosphate => N-Acetyl-alpha-D-glucosamine 1-phosphate. Acetyl-CoA + alpha-D-Glucosamine 1-phosphate <=> CoA + N-Acetyl-alpha-D-glucosamine 1-phosphate (R05332, EC 2.3.1.157). Catalysed by bifunctional UDP-N-acetylglucosamine pyrophosphorylase / glucosamine-1-phosphate N-acetyltransferase: glmU (S1361_16800).
Step 4: N-Acetyl-alpha-D-glucosamine 1-phosphate => UDP-N-acetyl-alpha-D-glucosamine. UTP + N-Acetyl-alpha-D-glucosamine 1-phosphate <=> Diphosphate + UDP-N-acetyl-alpha-D-glucosamine (R00416, EC 2.7.7.23). Catalysed by bifunctional UDP-N-acetylglucosamine pyrophosphorylase / glucosamine-1-phosphate N-acetyltransferase: glmU.
Step 5: UDP-N-acetyl-alpha-D-glucosamine => UDP-N-acetyl-3-(1-carboxyvinyl)-D-glucosamine. Phosphoenolpyruvate + UDP-N-acetyl-alpha-D-glucosamine <=> UDP-N-acetyl-3-(1-carboxyvinyl)-D-glucosamine + Orthophosphate (R00660, EC 2.5.1.7). Catalysed by UDP-N-acetylglucosamine 1-carboxyvinyltransferase: murAA1 (S1361_15930), murAA2 (S1361_30025).
Step 6: UDP-N-acetyl-3-(1-carboxyvinyl)-D-glucosamine => UDP-N-acetylmuramate. UDP-N-acetylmuramate + NAD+ <=> UDP-N-acetyl-3-(1-carboxyvinyl)-D-glucosamine + NADH + H+ (R03191, EC 1.3.1.98). Catalysed by UDP-N-acetylmuramate dehydrogenase: murB (S1361_23265). Alternatively: UDP-N-acetylmuramate + NADP+ <=> UDP-N-acetyl-3-(1-carboxyvinyl)-D-glucosamine + NADPH + H+ (R03192, EC 1.3.1.98). Catalysed by UDP-N-acetylmuramate dehydrogenase: murB.

## Reaction sequence 2
Step 1: D-Fructose 6-phosphate <=> D-Mannose 6-phosphate. D-Mannose 6-phosphate <=> D-Fructose 6-phosphate (R00772, EC 5.3.1.8). Catalysed by mannose-6-phosphate isomerase: manA (S1361_16285).
Step 2: D-Mannose 6-phosphate <=> D-Mannose 1-phosphate (R01818, EC 5.4.2.8). Catalysed by phosphomannomutase: algC (S1361_16300), S1361_24545; mannose-1-phosphate guanylyltransferase / phosphomannomutase: hddC1 (S1361_07630).
Step 3: D-Mannose 1-phosphate => GDP-mannose. GTP + D-Mannose 1-phosphate <=> Diphosphate + GDP-mannose (R00885, EC 2.7.7.13). Catalysed by mannose-1-phosphate guanylyltransferase: hddC2 (S1361_16350); mannose-1-phosphate guanylyltransferase / phosphomannomutase: hddC1.
Step 4: GDP-mannose => GDP-4-dehydro-6-deoxy-D-mannose. GDP-mannose <=> GDP-4-dehydro-6-deoxy-D-mannose + H2O (R00888, EC 4.2.1.47). Catalysed by GDPmannose 4,6-dehydratase: gmd (S1361_34320).
Step 5: GDP-4-dehydro-6-deoxy-D-mannose => GDP-4-amino-4,6-dideoxy-alpha-D-mannose. GDP-4-amino-4,6-dideoxy-alpha-D-mannose + 2-Oxoglutarate <=> GDP-4-dehydro-6-deoxy-D-mannose + L-Glutamate (R10460, EC 2.6.1.102). Catalysed by perosamine synthetase: arnB (S1361_34295).

## Reaction sequence 3
Step 1: alpha-D-Glucose => alpha-D-Glucose 6-phosphate. ATP + alpha-D-Glucose <=> ADP + alpha-D-Glucose 6-phosphate (R01786, EC 2.7.1.2). Catalysed by glucokinase: nanK (S1361_05565), glkA1 (S1361_11705), glkA2 (S1361_18265), glkA3 (S1361_31380). Alternatively: Polyphosphate + alpha-D-Glucose <=> Polyphosphate + alpha-D-Glucose 6-phosphate (R02189, EC 2.7.1.63). Catalysed by polyphosphate glucokinase: ppgK (S1361_25130).
Step 2: alpha-D-Glucose 6-phosphate => D-Glucose 1-phosphate. D-Glucose 1-phosphate <=> alpha-D-Glucose 6-phosphate (R00959, EC 5.4.2.2). Catalysed by phosphoglucomutase: pgm (S1361_02495).
Step 3: D-Glucose 1-phosphate => UDP-glucose. UTP + D-Glucose 1-phosphate <=> Diphosphate + UDP-glucose (R00289, EC 2.7.7.9). Catalysed by UTP--glucose-1-phosphate uridylyltransferase: gtaB (S1361_17105).

## Reaction sequence 4
Step 1: alpha-D-Galactose => alpha-D-Galactose 1-phosphate. ATP + alpha-D-Galactose <=> ADP + alpha-D-Galactose 1-phosphate (R01092, EC 2.7.1.6). Catalysed by galactokinase: galK (S1361_16870).
Step 2: alpha-D-Galactose 1-phosphate => UDP-alpha-D-galactose. UDP-glucose + alpha-D-Galactose 1-phosphate <=> D-Glucose 1-phosphate + UDP-alpha-D-galactose (R00955, EC 2.7.7.12). Catalysed by UDPglucose--hexose-1-phosphate uridylyltransferase: galT (S1361_16880).

## Reaction sequence 5 (genes listed for only part of it)
Step 1: Sedoheptulose 7-phosphate <=> D-glycero-beta-D-manno-Heptose 7-phosphate (R05645, EC 5.3.1.28). Catalysed by D-sedoheptulose 7-phosphate isomerase: gmhA (S1361_03755).
Step 2: D-glycero-beta-D-manno-Heptose 7-phosphate => D-glycero-beta-D-manno-Heptose 1,7-bisphosphate. ATP + D-glycero-beta-D-manno-Heptose 7-phosphate <=> ADP + D-glycero-beta-D-manno-Heptose 1,7-bisphosphate (R05646, EC 2.7.1.167). Catalysed by D-beta-D-heptose 7-phosphate kinase / D-beta-D-heptose 1-phosphate adenosyltransferase: hldE (S1361_03750).
Step 3: D-glycero-beta-D-manno-Heptose 1,7-bisphosphate => D-glycero-beta-D-manno-Heptose 1-phosphate. D-glycero-beta-D-manno-Heptose 1,7-bisphosphate + H2O <=> D-glycero-beta-D-manno-Heptose 1-phosphate + Orthophosphate (R05647, EC 3.1.3.82). Catalysed by D-glycero-D-manno-heptose 1,7-bisphosphate phosphatase: gmhB (S1361_03775).
Step 4: D-glycero-beta-D-manno-Heptose 1-phosphate => ADP-D-glycero-beta-D-manno-heptose. ATP + D-glycero-beta-D-manno-Heptose 1-phosphate <=> Diphosphate + ADP-D-glycero-beta-D-manno-heptose (R05644, EC 2.7.7.70). Catalysed by D-beta-D-heptose 7-phosphate kinase / D-beta-D-heptose 1-phosphate adenosyltransferase: hldE.
Step 5: ADP-D-glycero-beta-D-manno-heptose => ADP-L-glycero-beta-D-manno-heptose. Reaction R05176. No gene is listed for this step.

## Reaction sequence 6 (genes listed for only part of it)
Step 1: dTDP-4-oxo-6-deoxy-D-glucose => dTDP-3,4-dioxo-2,6-dideoxy-D-glucose. dTDP-4-oxo-6-deoxy-D-glucose <=> dTDP-3,4-dioxo-2,6-dideoxy-D-glucose + H2O (R05518, EC 4.2.1.159). Catalysed by dTDP-4-dehydro-6-deoxy-alpha-D-glucopyranose 2,3-dehydratase: S1361_05000, S1361_29920.
Step 2: dTDP-3,4-dioxo-2,6-dideoxy-D-glucose => dTDP-4-oxo-2,6-dideoxy-D-glucose. dTDP-3,4-dioxo-2,6-dideoxy-D-glucose + NADPH + H+ <=> dTDP-4-oxo-2,6-dideoxy-D-glucose + NADP+ (R05526, EC 1.1.1.384). Catalysed by dTDP-3,4-didehydro-2,6-dideoxy-alpha-D-glucose 3-reductase: afr1 (S1361_04985), afr3 (S1361_29925).
Step 3: dTDP-4-oxo-2,6-dideoxy-D-glucose => dTDP-4-oxo-2,3,6-trideoxy-D-glucose. dTDP-4-oxo-2,6-dideoxy-D-glucose + Reduced ferredoxin + H+ <=> dTDP-4-oxo-2,3,6-trideoxy-D-glucose + H2O + Oxidized ferredoxin (R08930, EC 4.2.1.164). Catalysed by dTDP-4-dehydro-2,6-dideoxy-D-glucose 3-dehydratase: vioA1 (S1361_04975), vioA2 (S1361_29910).
Step 4: dTDP-4-oxo-2,3,6-trideoxy-D-glucose => dTDP-4-amino-2,3,4,6-tetradeoxy-D-glucose. Reaction R08931. No gene is listed for this step.
Step 5: dTDP-4-amino-2,3,4,6-tetradeoxy-D-glucose => dTDP-D-forosamine. Reaction R08932. No gene is listed for this step.

## Reaction sequence 7 (genes listed for only part of it)
Step 1: D-Glucose 1-phosphate => dTDP-glucose. dTTP + D-Glucose 1-phosphate <=> Diphosphate + dTDP-glucose (R02328, EC 2.7.7.24). Catalysed by glucose-1-phosphate thymidylyltransferase: rmlA1 (S1361_04990), rmlA2 (S1361_29900), rmlA3 (S1361_29975), rmlA4 (S1361_37200).
Step 2: dTDP-glucose => dTDP-4-oxo-6-deoxy-D-glucose. dTDP-glucose <=> dTDP-4-oxo-6-deoxy-D-glucose + H2O (R06513, EC 4.2.1.46). Catalysed by dTDP-glucose 4,6-dehydratase: S1361_03790, strE1 (S1361_04995), strE3 (S1361_29905), strE4 (S1361_37205).
Step 3: dTDP-4-oxo-6-deoxy-D-glucose <=> dTDP-4-dehydro-beta-L-rhamnose (R06514, EC 5.1.3.13). Catalysed by dTDP-4-dehydrorhamnose 3,5-epimerase: rmlC (S1361_04720).
Step 4: dTDP-4-dehydro-beta-L-rhamnose => dTDP-L-rhamnose. Reaction R02777. No gene is listed for this step.

## Reaction sequence 8 (genes listed for only part of it)
Step 1: Sedoheptulose 7-phosphate <=> D-glycero-alpha-D-manno-Heptose 7-phosphate (R09769, EC 5.3.1.28). Catalysed by D-sedoheptulose 7-phosphate isomerase: gmhA.
Step 2: D-glycero-alpha-D-manno-Heptose 7-phosphate => D-glycero-alpha-D-manno-Heptose 1,7-bisphosphate. Reaction R09770. No gene is listed for this step.
Step 3: D-glycero-alpha-D-manno-Heptose 1,7-bisphosphate => D-glycero-alpha-D-manno-Heptose 1-phosphate. D-glycero-alpha-D-manno-Heptose 1,7-bisphosphate + H2O <=> D-glycero-alpha-D-manno-Heptose 1-phosphate + Orthophosphate (R09771, EC 3.1.3.83). Catalysed by D-glycero-D-manno-heptose 1,7-bisphosphate phosphatase: gmhB.
Step 4: D-glycero-alpha-D-manno-Heptose 1-phosphate => GDP-D-glycero-alpha-D-manno-heptose. Reaction R09772. No gene is listed for this step.

## Further reactions
N-Acetyl-D-mannosamine 6-phosphate => N-Acetylneuraminate 9-phosphate. N-Acetylneuraminate 9-phosphate + Orthophosphate <=> N-Acetyl-D-mannosamine 6-phosphate + Phosphoenolpyruvate + H2O (R04435, EC 2.5.1.56). Catalysed by N-acetylneuraminate synthase: legI (S1361_24370).
dTDP-3-methyl-4-oxo-2,6-dideoxy-D-glucose <=> dTDP-3-methyl-4-oxo-2,6-dideoxy-L-allose (R08934, EC 5.1.3.-). Catalysed by NDP-hexose 5-epimerase: novW (S1361_29965).
D-Glucose 1-phosphate => CDP-glucose. CTP + D-Glucose 1-phosphate <=> Diphosphate + CDP-glucose (R00956, EC 2.7.7.33). Catalysed by glucose-1-phosphate cytidylyltransferase: rfbF1 (S1361_04685).
UDP-N-acetyl-alpha-D-glucosamine => UDP-N-acetyl-2-amino-2-deoxy-D-glucuronate. UDP-N-acetyl-alpha-D-glucosamine + 2 NAD+ + H2O <=> UDP-N-acetyl-2-amino-2-deoxy-D-glucuronate + 2 NADH + 2 H+ (R00421, EC 1.1.1.136). Catalysed by UDP-N-acetyl-D-glucosamine dehydrogenase: wbpA (S1361_23810).
1,6-Anhydro-N-acetyl-beta-muramate => N-Acetylmuramic acid 6-phosphate. ATP + 1,6-Anhydro-N-acetyl-beta-muramate + H2O <=> ADP + N-Acetylmuramic acid 6-phosphate (R12755, EC 2.7.1.170). Catalysed by anhydro-N-acetylmuramic acid kinase: anmK (S1361_36740).
dTDP-4-oxo-6-deoxy-D-glucose => dTDP-4-amino-4,6-dideoxy-D-galactose. dTDP-4-amino-4,6-dideoxy-D-galactose + 2-Oxoglutarate <=> dTDP-4-oxo-6-deoxy-D-glucose + L-Glutamate (R04438, EC 2.6.1.59). Catalysed by dTDP-4-amino-4,6-dideoxygalactose transaminase: rffA (S1361_05010).
N-Acetyl-D-mannosamine => N-Acetylneuraminate. N-Acetylneuraminate + Orthophosphate <=> N-Acetyl-D-mannosamine + Phosphoenolpyruvate + H2O (R01804, EC 2.5.1.56). Catalysed by N-acetylneuraminate synthase: legI.
UDP-glucose => UDP-glucuronate. UDP-glucose + H2O + 2 NAD+ <=> UDP-glucuronate + 2 NADH + 2 H+ (R00286, EC 1.1.1.22). Catalysed by UDPglucose 6-dehydrogenase: tuaD (S1361_01980), ywqF2 (S1361_16410).
UDP-glucose <=> UDP-alpha-D-galactose (R00291, EC 5.1.3.2). Catalysed by UDP-glucose 4-epimerase: galE2 (S1361_16105), galE3 (S1361_16875), galE4_1 (S1361_22370), galE5 (S1361_33230).
D-Glucose 1-phosphate => ADP-glucose. ATP + D-Glucose 1-phosphate <=> Diphosphate + ADP-glucose (R00948, EC 2.7.7.27). Catalysed by glucose-1-phosphate adenylyltransferase: glgC (S1361_34445).
GDP-mannose => GDP-D-mannuronate. GDP-mannose + H2O + 2 NAD+ <=> GDP-D-mannuronate + 2 NADH + 2 H+ (R00880, EC 1.1.1.132). Catalysed by GDP-mannose 6-dehydrogenase: algD (S1361_04630).
dTDP-6-deoxy-beta-L-talose <=> dTDP-L-rhamnose (R10279, EC 5.1.3.25). Catalysed by dTDP-L-rhamnose 4-epimerase: wbiB (S1361_34895).
alpha-D-Glucose 6-phosphate <=> D-Fructose 6-phosphate (R13199, EC 5.3.1.9). Catalysed by glucose-6-phosphate isomerase: pgi1 (S1361_10665), pgi2 (S1361_32895).
D-Fructose => D-Fructose 6-phosphate. ATP + D-Fructose <=> ADP + D-Fructose 6-phosphate (R00760, EC 2.7.1.4). Catalysed by fructokinase: kdgK1 (S1361_10740).

The pathway described above: Biosynthesis of nucleotide sugars - Streptomyces cyanogenus
KEGG pathway scyg01250
Class: Pathway map

## Modules complete in this genome
UDP-Glc biosynthesis, Glc => UDP-Glc (M00549)
UDP-Gal biosynthesis, Gal => UDP-Gal (M00554)
UDP-GlcNAc biosynthesis, prokaryotes, Fru-6P => UDP-GlcNAc (M00909)
UDP-MurNAc biosynthesis, Fru-6P => UDP-MurNAc (M00995)
GDP-D-Rha4N biosynthesis, Fru-6P => GDP-D-Rha4N (M01006)
GDP-Man biosynthesis, Fru-6P => GDP-Man (M01000)
